Reactions with no subsystem in an organism or community that the file does not name (part 1 of 2)
Subsystem of GCF_964062635.1_Pediococcus_ethanolidurans_CIRM-BIA2669_protein_gapfilled_noO2_appliedMedium (Shinzen31/models_gapfilled), a genome-scale metabolic model of an organism or community that the file does not name. It holds 284 reactions and 173 genes.

reaction | equation | compartment | EC | gene rule | PMID
rxn12639_c0: aminopeptidase | H2O + Ala-Gln <=> L-Alanine + L-Glutamine | cytosol | 3.4.13.18 | WP_216753674.1 or WP_260365816.1 | -
rxn12644_c0: methionyl aminopeptidase | ala-L-Thr-L + H2O <=> L-Threonine + L-Alanine | cytosol | - | WP_216753674.1 or WP_260365816.1 | -
rxn12640_c0: methionyl aminopeptidase | ala-L-glu-L + H2O <=> L-Glutamate + L-Alanine | cytosol | - | WP_216753674.1 or WP_260365816.1 | -
rxn01210_c0: 10-Formyltetrahydrofolate:L-glutamate ligase (ADP-forming) | ATP + L-Glutamate + 10-Formyltetrahydrofolate => 10-Formyl-THF-L-glutamate + ADP + Phosphate + H+ | cytosol | 6.3.2.12, 6.3.2.17 | (WP_253953492.1 or WP_216753770.1) and (WP_253953492.1 or WP_216753770.1) | -
rxn05296_c0: Protein synthesis (B. subtilis) | 0.365491 L-Arginine + 0.581533 L-Valine + 0.511068 L-Isoleucine + 0.493258 L-Glutamate + 0.773571 Glycine + 0.505647 L-Alanine + 0.611733 L-Lysine + 0.280313 L-Aspartate + 0.493258 L-Glutamine + 0.409629 L-Serine + 0.214494 L-Methionine + 0.102988 L-Tryptophan + 0.332968 L-Phenylalanine + 0.209848 L-Tyrosine + 0.107634 L-Cysteine + 0.656645 L-Leucine + 0.154869 L-Histidine + 0.304318 L-Proline + 0.280313 L-Asparagine + 0.353101 L-Threonine <=> Protein + 7.74268 H2O | cytosol | - | (WP_216762707.1 and WP_216754477.1 and WP_216754144.1 and WP_216753978.1 and WP_057784110.1 and WP_216753516.1 and WP_057750552.1 and WP_216753305.1 and WP_057772564.1 and WP_057751191.1 and WP_074693901.1 and WP_057806176.1 and WP_002830340.1 and (WP_057805029.1 or WP_074693903.1) and WP_057806432.1 and WP_263749491.1 and WP_057751206.1 and WP_057782518.1 and WP_057806111.1 and WP_057782475.1 and WP_057748399.1 and WP_057806429.1 and WP_057807150.1 and WP_046871293.1 and WP_057807209.1 and WP_057807186.1 and WP_263773326.1 and WP_216753424.1 and WP_367369254.1 and WP_216762508.1 and WP_057782481.1 and WP_057807211.1 and WP_074693854.1 and WP_057805195.1 and WP_216754152.1 and WP_057751148.1 and WP_057807207.1 and WP_216753307.1 and WP_216753956.1 and WP_057807172.1 and WP_216754024.1 and WP_057807146.1 and WP_216753557.1 and (WP_074693873.1 or WP_074693824.1) and WP_216753446.1 and WP_057807153.1 and WP_216753636.1 and WP_057784501.1 and WP_263773325.1 and WP_046870580.1 and WP_057805750.1 and WP_260365537.1 and WP_057806087.1 and WP_216754032.1 and WP_057807163.1 and WP_057805189.1 and WP_011668476.1 and WP_057782453.1 and WP_216753814.1 and WP_057808147.1 and WP_216753308.1 and WP_057807179.1 and WP_057784710.1 and WP_216753517.1 and WP_057807628.1 and WP_046870836.1 and WP_046871289.1 and WP_057806310.1 and WP_057782502.1 and WP_057782471.1 and WP_057807773.1 and WP_057807155.1 and WP_216753622.1 and WP_216753306.1) or WP_263765848.1 or WP_367369375.1 or WP_057784519.1 | -
rxn31598_c0: Nitrogenous compound synthesis c | 6.799 Protein + 0.781 Amino acid + 0.061 Nucleic_acids <=> Nitrogenous compounds | cytosol | - | - | -
rxn00111_c0: Nitrogenous compounds,NADPH:oxygen oxidoreductase (3-hydroxylating, | NADPH + O2 + Nitrogenous compounds <=> NADP + NH3 + Carboxylic acid | cytosol | 1.14.13.35 | - | -
rxn31647_c0: Aldehyde:NAD+ oxidoreductase | RCHO + H2O + NAD <=> Carboxylic acid + NADH + 2 ADP | cytosol | 1.2.1.3 | - | -
bio1 | 0.00719123 Spermidine + 0.00719123 Putrescine + 0.00719123 Calomide + 0.00309376 glycerol teichoic acid (n=45), linked, unsubstituted + 0.026 DNA + 0.5284 Protein + 0.0655 mRNA + 0.00719123 CoA + 0.00719123 ACP + 0.00719123 NAD + 0.00719123 NADP + 0.00719123 K+ + 0.00719123 Mg + 0.00719123 fe3 + 0.00719123 Ca2+ + 0.00719123 Cl- + 0.00719123 Co2+ + 0.00719123 Cu2+ + 0.00719123 FAD + 0.00719123 Fe2+ + 0.00719123 Mn2+ + 0.00719123 Sulfate + 0.00719123 Zn2+ + 0.00719123 Pyridoxal phosphate + 0.00719123 Riboflavin + 0.00719123 S-Adenosyl-L-methionine + 0.00719123 10-Formyltetrahydrofolate + 0.00719123 Tetrahydrofolate + 0.00719123 5-Methyltetrahydrofolate + 0.00719123 GSH + 0.00719123 Heme + 0.00719123 Siroheme + 0.00719123 TPP + 0.00719123 Ubiquinone-8 + 0.00719123 2-Demethylmenaquinone 8 + 0.00719123 Menaquinone 8 + 0.00719123 BIOT + 0.00719123 UDP-N-acetylglucosamine + 0.00719123 FMN + 0.0250821 Stearoylcardiolipin (B. subtilis) + 0.0250821 Phosphatidylglycerol dioctadecanoyl + 0.0250821 phosphatidylethanolamine dioctadecanoyl + 0.00309376 Stearoyllipoteichoic acid (n=24), linked, unsubstituted + 0.00309376 Stearoyllipoteichoic acid (n=24), linked, glucose substituted + 0.00309376 Stearoyllipoteichoic acid (n=24), linked, N-acetyl-D-glucosamine + 0.00309376 Stearoyllipoteichoic acid (n=24), linked, D-alanine substituted + 0.00309376 glycerol teichoic acid (n=45), linked, D-ala substituted + 0.00309376 glycerol teichoic acid (n=45), linked, glucose substituted + 0.00309376 tcam + 0.00309376 Bactoprenyl diphosphate + 0.00309376 Peptidoglycan polymer (n subunits) + 41.257 ATP + 41.257 H+ => 0.00719123 apo-ACP + 41.2498 Phosphate + 0.00719123 Dimethylbenzimidazole + 0.00719123 Cobinamide + 0.012375 Peptidoglycan polymer (n-1 subunits) + 41.257 H2O + 41.257 ADP + Biomass | cytosol | - | - | -
rxn01272_c0: Nicotinate-nucleotide:dimethylbenzimidazole | Dimethylbenzimidazole => Riboflavin | cytosol | - | - | -
rxn10196_c0: Teichoic acid (D-alanine substituted) export | Peptidoglycan polymer (n-1 subunits) + Prenol-45n teichoic acid-alanine substituted <=> glycerol teichoic acid (n=45), linked, D-ala substituted + H+ + Undecaprenylphosphate | cytosol | 3.6.3.40 | WP_260365797.1 and WP_260365795.1 | -
rxn10195_c0: Teichoic acid (glucose substituted) export | Prenol-45n teichoic acid-glucose substituted + Peptidoglycan polymer (n-1 subunits) <=> glycerol teichoic acid (n=45), linked, glucose substituted + H+ + Undecaprenylphosphate | cytosol | 3.6.3.40 | WP_260365797.1 and WP_260365795.1 | -
rxn10194_c0: Teichoic acid (unsubstituted) export | Prenol-45n teichoic acid + Peptidoglycan polymer (n-1 subunits) <=> H+ + Undecaprenylphosphate + glycerol teichoic acid (n=45), linked, unsubstituted | cytosol | 3.6.3.40 | WP_260365797.1 and WP_260365795.1 | -
rxn10199_c0: Peptidoglycan subunit synthesis | Undecaprenyl-diphospho-N-acetylmuramoyl--N-acetylglucosamine-L-ala-D-glu-meso-2-6-diaminopimeloyl-D-ala-D-ala + Peptidoglycan polymer (n-1 subunits) <=> Peptidoglycan polymer (n subunits) + Bactoprenyl diphosphate | cytosol | - | WP_216753879.1 or WP_263773391.1 | -
rxn12634_c0: methionyl aminopeptidase | gly-glu-L + H2O <=> L-Glutamate + Glycine | cytosol | - | WP_216753674.1 or WP_260365816.1 | -
rxn31383_c0: L glutamate ferredoxin oxidoreductase transaminating | 10 2-Oxoglutarate + 10 L-Glutamine + 20 H+ + 7 Reducedferredoxin <=> 20 L-Glutamate + 7 Oxidizedferredoxin | cytosol | - | - | -
rxn11947_c0: Reduced ferredoxin:dinitrogen oxidoreductase (ATP-hydrolysing) | 8 Reducedferredoxin + 16 H2O + 16 ATP <=> 8 Oxidizedferredoxin + 8 e- + 16 ADP + 16 Phosphate + 16 H+ | cytosol | 1.18.6.1 | - | -
rxn34706_c0: acyl-[acyl-carrier-protein] delta9-desaturase ((9Z)-n-C16:1) | Palmitoyl-ACP + 4 NADPH + O2 + Oxidizedferredoxin <=> 2 H2O + 4 NADP + 2 H+ + Reducedferredoxin + Hexadecenoyl-ACP | cytosol | - | - | -
rxn31414_c0: Ferredoxin NADP oxidoreductase | 5 NADP + 5 H+ + 3 Reducedferredoxin <=> 5 NADPH + 3 Oxidizedferredoxin | cytosol | - | - | -
rxn40295_c0: 2-oxocarboxylate:ferredoxin 2-oxidoreductase (decarboxylating, CoA-acylating) | CoA + 2 Oxidizedferredoxin + 2-Oxo acid <=> CO2 + H+ + Acyl-CoA + 2 Reducedferredoxin | cytosol | 1.2.7.11 | - | -
rxn12855_c0: Sterol O-acyltransferase 1 | Ergosterol + Acyl-CoA <=> ergosterol-ester + CoA | cytosol | - | - | -
rxn13258_c0: ergosterol ester hydrolase, yeast-specific | H2O + 0.01 ergosterol-ester <=> 0.02 Palmitate + 0.03 ocdca + 0.01 Ergosterol + 0.015 Myristic acid + 0.655 hexadecenoate + 0.01 hexacosanoate + 0.27 octadecenoate | cytosol | - | - | -
rxn08820_c0: Lysophospholipase L2 (2-acylglycerophosphotidate, n-C16:0) | 2-hexadecanoyl-sn-glycerol 3-phosphate + H2O <=> Palmitate + 2 H+ + Glycerol-3-phosphate | cytosol | 3.1.1.5 | WP_216753781.1 | -
rxn09109_c0: Phosphatidylglycerol synthase (n-C14:0) | CDP-1,2-ditetradecanoylglycerol + Glycerol-3-phosphate <=> Phosphatidylglycerophosphate ditetradecanoyl + CMP | cytosol | 2.7.8.5 | WP_057807063.1 | -
rxn33926_c0: Average PG Lipid | 2 d + 2 H2O + CTP + 2 Glycerol-3-phosphate <=> 2 Phosphate + 2 CoA + CMP + Phosphatidylglycerol | cytosol | 2.3.1.15, 2.3.1.51, 2.7.7.41 | - | -
rxn08801_c0: Lysophospholipase L1 (2-acylglycerophosphotidate, n-C18:0) (periplasm) | 1-octadecanoyl-sn-glycerol 3-phosphate + H2O <=> H+ + Glycerol-3-phosphate + ocdca | cytosol | 3.1.1.5 | WP_216753781.1 | -
rxn08823_c0: Lysophospholipase L2 (2-acylglycerophosphotidate, n-C18:1) | 2-octadec-11-enoyl-sn-glycerol 3-phosphate + H2O <=> octadecenoate + 2 H+ + Glycerol-3-phosphate | cytosol | 3.1.1.5 | WP_216753781.1 | -
rxn08821_c0: Lysophospholipase L2 (2-acylglycerophosphotidate, n-C16:1) | 2-hexadec-9-enoyl-sn-glycerol 3-phosphate + H2O <=> 2 H+ + Glycerol-3-phosphate + hexadecenoate | cytosol | 3.1.1.5 | WP_216753781.1 | -
rxn08668_c0: Glycerophosphodiester phosphodiesterase (Glycerophosphoserine) | Glycerophosphoserine + H2O <=> L-Serine + H+ + Glycerol-3-phosphate | cytosol | 3.1.4.46 | WP_216762443.1 or WP_260365264.1 | -
rxn09111_c0: Phosphatidylglycerol synthase (n-C16:0) | Glycerol-3-phosphate + CDP-1,2-dihexadecanoylglycerol <=> Phosphatidylglycerophosphate dihexadecanoyl + CMP | cytosol | 2.7.8.5 | WP_057807063.1 | -
rxn08797_c0: Lysophospholipase L1 (2-acylglycerophosphotidate, n-C14:0) (periplasm) | 1-tetradecanoyl-sn-glycerol 3-phosphate + H2O <=> H+ + Glycerol-3-phosphate + Myristic acid | cytosol | 3.1.1.5 | WP_216753781.1 | -
rxn08549_c0: glycerol-3-phosphate acyltransferase (C16:0) | 2 H+ + Glycerol-3-phosphate + Palmitoyl-ACP => 1-hexadecanoyl-sn-glycerol 3-phosphate + ACP | cytosol | 2.3.1.15 | WP_056986348.1 or WP_057806205.1 | -
rxn08015_c0: acyl-[acyl-carrier-protein] synthetase  (n-C14:1) | ACP + tetradecenoate + ATP => PPi + AMP + Tetradecenoyl-ACP + 2 H+ | cytosol | 6.2.1.20 | WP_056986348.1 or WP_057806205.1 | -
rxn08548_c0: glycerol-3-phosphate acyltransferase (C14:1) | 2 H+ + Glycerol-3-phosphate + Tetradecenoyl-ACP => ACP + 1-tetradec-7-enoyl-sn-glycerol 3-phosphate | cytosol | 2.3.1.15 | WP_056986348.1 or WP_057806205.1 | -
rxn11198_c0: holo-[acyl-carrier protein] synthase | CoA <=> Adenosine 3-5-bisphosphate + ACP | cytosol | - | - | -
rxn08017_c0: acyl-[acyl-carrier-protein] synthetase  (n-C16:1) | ATP + ACP + hexadecenoate => Hexadecenoyl-ACP + PPi + AMP + 2 H+ | cytosol | 6.2.1.20 | WP_056986348.1 or WP_057806205.1 | -
rxn13785_c0: 1,2-diacyl-sn-glycerol 3-phosphate synthesis | 0.5 Glycerol-3-phosphate + 0.13 Hexadecenoyl-ACP + 0.03 Octadecanoyl-ACP + 0.33 Palmitoyl-ACP + 0.51 trans-octadec-2-enoyl-[acyl-carrier protein] <=> 0.01 1,2-diacyl-sn-glycerol 3-phosphate + ACP | cytosol | - | - | -
rxn07123_c0: glycoprotein-phosphatidylinositol phosphatidohydrolase | H2O <=> 1,2-diacyl-sn-glycerol 3-phosphate | cytosol | 3.1.4.50 | - | -
rxn45209_c0 | ATP + ocdca + ACP <=> PPi + AMP | cytosol | - | - | -
rxn08088_c0: 1-octadecanoyl-sn-glycerol 3-phosphate O-acyltransferase (n-C18:0) | 2 H+ + Octadecanoyl-ACP + 1-octadecanoyl-sn-glycerol 3-phosphate <=> ACP + 1,2-dioctadecanoyl-sn-glycerol 3-phosphate | cytosol | 2.3.1.51 | - | -
rxn08020_c0: laurate-[acyl-carrier-protein] ligase | ATP + ddca + ACP => PPi + AMP + H+ + Dodecanoyl-ACP | cytosol | 6.2.1.20 | WP_056986348.1 or WP_057806205.1 | -
rxn08546_c0: glycerol-3-phosphate acyltransferase (C12:0) | Glycerol-3-phosphate + Dodecanoyl-ACP => ACP + 1-dodecanoyl-sn-glycerol 3-phosphate | cytosol | 2.3.1.15 | WP_056986348.1 or WP_057806205.1 | -
rxn05459_c0: stearyl-ACP:[acyl-carrier-protein] transferase | Octodecanoyl-ACP + CoA + H+ <=> strcoa + ACP | cytosol | 2.3.1.3 | WP_216754199.1 | -
rxn08796_c0: Lysophospholipase L1 (2-acylglycerophosphotidate, n-C12:0) (periplasm) | 1-dodecanoyl-sn-glycerol 3-phosphate + H2O <=> H+ + Glycerol-3-phosphate + ddca | cytosol | 3.1.1.5 | WP_216753781.1 | -
rxn08818_c0: Lysophospholipase L2 (2-acylglycerophosphotidate, n-C14:0) | 2-tetradecanoyl-sn-glycerol 3-phosphate + H2O <=> 2 H+ + Glycerol-3-phosphate + Myristic acid | cytosol | 3.1.1.5 | WP_216753781.1 | -
rxn09110_c0: Phosphatidylglycerol synthase (n-C14:1) | CDP-1,2-ditetradec-7-enoylglycerol + Glycerol-3-phosphate <=> Phosphatidylglycerophosphate ditetradec-7-enoyl + CMP | cytosol | 2.7.8.5 | WP_057807063.1 | -
rxn09108_c0: Phosphatidylglycerol synthase (n-C12:0) | CDP-1,2-didodecanoylglycerol + Glycerol-3-phosphate <=> Phosphatidylglycerophosphate didodecanoyl + CMP | cytosol | 2.7.8.5 | WP_057807063.1 | -
rxn09114_c0: Phosphatidylglycerol synthase (n-C18:1) | CDP-1,2-dioctadec-11-enoylglycerol + Glycerol-3-phosphate <=> Phosphatidylglycerophosphate dioctadec-11-enoyl + CMP | cytosol | 2.7.8.5 | WP_057807063.1 | -
rxn10262_c0: isopentadecanoyl-CDPdiacylglycerol:sn-glycerol-3-phosphate 3-phosphatidyltransferase | CDP-1,2-diisopentadecanoylglycerol + Glycerol-3-phosphate <=> Diisopentadecanoylphosphatidylglycerophosphate + CMP | cytosol | 2.7.8.5 | WP_057807063.1 | -
rxn10259_c0: isoheptadecanoyl-CDPdiacylglycerol:sn-glycerol-3-phosphate 3-phosphatidyltransferase | CDP-1,2-diisoheptadecanoylglycerol + Glycerol-3-phosphate <=> Diisoheptadecanoylphosphatidylglycerophosphate + CMP | cytosol | 2.7.8.5 | WP_057807063.1 | -
rxn08822_c0: Lysophospholipase L2 (2-acylglycerophosphotidate, n-C18:0) | 2-octadecanoyl-sn-glycerol 3-phosphate + H2O <=> 2 H+ + Glycerol-3-phosphate + ocdca | cytosol | 3.1.1.5 | WP_216753781.1 | -
rxn10260_c0: anteisoheptadecanoyl-CDPdiacylglycerol:sn-glycerol-3-phosphate 3-phosphatidyltransferase | Glycerol-3-phosphate + CDP-1,2-dianteisoheptadecanoylglycerol <=> Dianteisoheptadecanoylphosphatidylglycerophosphate + CMP | cytosol | 2.7.8.5 | WP_057807063.1 | -
rxn09112_c0: Phosphatidylglycerol synthase (n-C16:1) | CDP-1,2-dihexadec-9-enoylglycerol + Glycerol-3-phosphate <=> Phosphatidylglycerophosphate dihexadec-9-enoyl + CMP | cytosol | 2.7.8.5 | WP_057807063.1 | -
rxn08800_c0: Lysophospholipase L1 (2-acylglycerophosphotidate, n-C16:1) (periplasm) | 1-hexadec-9-enoyl-sn-glycerol 3-phosphate + H2O <=> 2 H+ + Glycerol-3-phosphate + hexadecenoate | cytosol | 3.1.1.5 | WP_216753781.1 | -
rxn10263_c0: anteisopentadecanoyl-CDPdiacylglycerol:sn-glycerol-3-phosphate 3-phosphatidyltransferase | Glycerol-3-phosphate + CDP-1,2-dianteisopentadecanoylglycerol <=> Dianteisopentadecanoylphosphatidylglycerophosphate + CMP | cytosol | 2.7.8.5 | WP_057807063.1 | -
rxn08817_c0: Lysophospholipase L2 (2-acylglycerophosphotidate, n-C12:0) | 2-dodecanoyl-sn-glycerol 3-phosphate + H2O <=> 2 H+ + Glycerol-3-phosphate + ddca | cytosol | 3.1.1.5 | WP_216753781.1 | -
rxn08799_c0: Lysophospholipase L1 (2-acylglycerophosphotidate, n-C16:0) (periplasm) | H2O + 1-hexadecanoyl-sn-glycerol 3-phosphate <=> 2 H+ + Glycerol-3-phosphate + Palmitate | cytosol | 3.1.1.5 | WP_216753781.1 | -
rxn10264_c0: isohexadecanoyl-CDPdiacylglycerol:sn-glycerol-3-phosphate 3-phosphatidyltransferase | CDP-1,2-diisohexadecanoylglycerol + Glycerol-3-phosphate <=> Diisohexadecanoylphosphatidylglycerophosphate + CMP | cytosol | 2.7.8.5 | WP_057807063.1 | -
rxn10261_c0: isotetradecanoyl-CDPdiacylglycerol:sn-glycerol-3-phosphate 3-phosphatidyltransferase | Glycerol-3-phosphate + CDP-1,2-diisotetradecanoylglycerol <=> Diisotetradecanoylphosphatidylglycerophosphate + CMP | cytosol | 2.7.8.5 | WP_057807063.1 | -
rxn08802_c0: Lysophospholipase L1 (2-acylglycerophosphotidate, n-C18:1) (periplasm) | 1-octadec-11-enoyl-sn-glycerol 3-phosphate + H2O <=> 2 H+ + Glycerol-3-phosphate + octadecenoate | cytosol | 3.1.1.5 | WP_216753781.1 | -
rxn09113_c0: Phosphatidylglycerol synthase (n-C18:0) | Glycerol-3-phosphate + CDP-1,2-dioctadecanoylglycerol <=> CMP + Phosphatidylglycerophosphate dioctadecanoyl | cytosol | 2.7.8.5 | WP_057807063.1 | -
rxn09106_c0: phosphatidylglycerol phosphate phosphatase (n-C18:0) | Phosphatidylglycerophosphate dioctadecanoyl + H2O <=> Phosphatidylglycerol dioctadecanoyl + Phosphate + H+ | cytosol | 3.1.3.27 | - | -
rxn08231_c0: cardiolipin synthase (periplasmic, n-C18:0) | 2 Phosphatidylglycerol dioctadecanoyl <=> Glycerol + cardiolipin tetraoctadecanoyl | cytosol | - | - | -
rxn10336_c0: stearoyl-cardiolipin synthase | 2 Phosphatidylglycerol dioctadecanoyl <=> Stearoylcardiolipin (B. subtilis) + Glycerol | cytosol | - | - | -
rxn08224_c0: cardiolipin hydrolase (periplasm, n-C18:0) | H2O + cardiolipin tetraoctadecanoyl <=> 1,2-dioctadecanoyl-sn-glycerol 3-phosphate + Phosphatidylglycerol dioctadecanoyl | cytosol | - | - | -
rxn08311_c0: CDP-diacylglycerol synthetase (n-C18:0) | 1,2-dioctadecanoyl-sn-glycerol 3-phosphate + CTP => CDP-1,2-dioctadecanoylglycerol + PPi + H+ | cytosol | 2.7.7.41 | WP_057806161.1 | -
rxn39053_c0: Phosphatidate phosphatase (n-C18:0) | H2O + 1,2-dioctadecanoyl-sn-glycerol 3-phosphate <=> Phosphate + H+ + 1,2-Diacyl-sn-glycerol dioctadecanoyl | cytosol | 3.1.3.4 | - | -
rxn10282_c0: stearoyl-UDP-glucosyltransferase (monoglucosyl) | 1,2-Diacyl-sn-glycerol dioctadecanoyl + UDP-glucose <=> UDP + Monoglucosyl-1,2 distearoylglycerol | cytosol | - | - | -
rxn10273_c0: stearoyl-UDP-glucosyltransferase (diglucosyl) | UDP-glucose + Monoglucosyl-1,2 distearoylglycerol <=> UDP + Diglucosyl-1,2 distearoylglycerol | cytosol | - | - | -
rxn10291_c0: stearoyl-lipoteichoic acid synthesis (n=24), linked, unsubstituted | 24 CDPglycerol + Diglucosyl-1,2 distearoylglycerol <=> 24 CMP + 24 H+ + Stearoyllipoteichoic acid (n=24), linked, unsubstituted | cytosol | 2.7.8.12 | WP_367369343.1 or WP_260365799.1 or WP_216753985.1 | -
rxn10300_c0: stearoyl-lipoteichoic acid synthesis (n=24), linked, glucose substituted | Stearoyllipoteichoic acid (n=24), linked, unsubstituted + 24 UDP-glucose <=> Stearoyllipoteichoic acid (n=24), linked, glucose substituted + 24 UDP | cytosol | 2.4.1.52 | WP_216753230.1 | -
rxn10318_c0: stearoyl-lipoteichoic acid synthesis (n=24), unlinked, D-alanine substituted | 24 ATP + 24 D-Alanine + Stearoyllipoteichoic acid (n=24), linked, unsubstituted => Stearoyllipoteichoic acid (n=24), linked, D-alanine substituted + 24 PPi + 24 AMP + 48 H+ | cytosol | - | WP_367369387.1 | -
rxn10309_c0: stearoyl-lipoteichoic acid synthesis (n=24), linked, N-acetylglucosamine substituted | 24 UDP-N-acetylglucosamine + Stearoyllipoteichoic acid (n=24), linked, unsubstituted <=> Stearoyllipoteichoic acid (n=24), linked, N-acetyl-D-glucosamine + 24 UDP | cytosol | 2.7.8.- | WP_057805837.1 | -
rxn08299_c0: diacylglycerol kinase (n-C18:0) | ATP + 1,2-Diacyl-sn-glycerol dioctadecanoyl => ADP + 1,2-dioctadecanoyl-sn-glycerol 3-phosphate | cytosol | 2.7.1.107 | WP_216762703.1 | -
rxn08851_c0: Lysophospholipase L2 (2-acylglycerophosphoglycerol, n-C18:1) | 2-Acyl-sn-glycero-3-phosphoglycerol octadec-11-enoyl + H2O <=> H+ + Glycerophosphoglycerol + octadecenoate | cytosol | 3.1.1.5 | WP_216753781.1 | -
rxn08846_c0: Lysophospholipase L2 (2-acylglycerophosphoglycerol, n-C14:0) | 2-Acyl-sn-glycero-3-phosphoglycerol tetradecanoyl + H2O <=> Glycerophosphoglycerol + H+ + Myristic acid | cytosol | 3.1.1.5 | WP_216753781.1 | -
rxn08849_c0: Lysophospholipase L2 (2-acylglycerophosphoglycerol, n-C16:1) | 2-Acyl-sn-glycero-3-phosphoglycerol hexadec-9-enoyl + H2O <=> H+ + Glycerophosphoglycerol + hexadecenoate | cytosol | 3.1.1.5 | WP_216753781.1 | -
rxn08850_c0: Lysophospholipase L2 (2-acylglycerophosphoglycerol, n-C18:0) | 2-Acyl-sn-glycero-3-phosphoglycerol octadecanoyl + H2O <=> H+ + ocdca + Glycerophosphoglycerol | cytosol | 3.1.1.5 | WP_216753781.1 | -
rxn08843_c0: Lysophospholipase L2 (2-acylglycerophosphoethanolamine, n-C18:0) | 2-Acyl-sn-glycero-3-phosphoethanolamine (n-C18:0) + H2O <=> Glycerophosphoethanolamine + ocdca + H+ | cytosol | 3.1.1.5 | WP_216753781.1 | -
rxn08842_c0: Lysophospholipase L2 (2-acylglycerophosphoethanolamine, n-C16:1) | 2-Acyl-sn-glycero-3-phosphoethanolamine hexadec-9-enoyl + H2O <=> H+ + Glycerophosphoethanolamine + hexadecenoate | cytosol | 3.1.1.5 | WP_216753781.1 | -
rxn08805_c0: Lysophospholipase L1 (2-acylglycerophosphoethanolamine, n-C14:1) (periplasm) | 1-Acyl-sn-glycero-3-phosphoethanolamine tetradec-7-enoyl + H2O <=> H+ + Glycerophosphoethanolamine + tetradecenoate | cytosol | 3.1.1.5 | WP_216753781.1 | -
rxn08803_c0: Lysophospholipase L1 (2-acylglycerophosphoethanolamine, n-C12:0) (periplasm) | 1-Acyl-sn-glycero-3-phosphoethanolamine dodecanoyl + H2O <=> H+ + Glycerophosphoethanolamine + ddca | cytosol | 3.1.1.5 | WP_216753781.1 | -
rxn08804_c0: Lysophospholipase L1 (2-acylglycerophosphoethanolamine, n-C14:0) (periplasm) | 1-Acyl-sn-glycero-3-phosphoethanolamine tetradecanoyl + H2O <=> H+ + Glycerophosphoethanolamine + Myristic acid | cytosol | 3.1.1.5 | WP_216753781.1 | -
rxn08839_c0: Lysophospholipase L2 (2-acylglycerophosphoethanolamine, n-C14:0) | 2-Acyl-sn-glycero-3-phosphoethanolamine tetradecanoyl + H2O <=> H+ + Glycerophosphoethanolamine + Myristic acid | cytosol | 3.1.1.5 | WP_216753781.1 | -
rxn08838_c0: Lysophospholipase L2 (2-acylglycerophosphoethanolamine, n-C12:0) | 2-Acyl-sn-glycero-3-phosphoethanolamine dodecanoyl + H2O <=> H+ + Glycerophosphoethanolamine + ddca | cytosol | 3.1.1.5 | WP_216753781.1 | -
rxn08844_c0: Lysophospholipase L2 (2-acylglycerophosphoethanolamine, n-C18:1) | 2-Acyl-sn-glycero-3-phosphoethanolamine octadec-11-enoyl + H2O <=> H+ + Glycerophosphoethanolamine + octadecenoate | cytosol | 3.1.1.5 | WP_216753781.1 | -
rxn08841_c0: Lysophospholipase L2 (2-acylglycerophosphoethanolamine, n-C16:0) | 2-Acyl-sn-glycero-3-phosphoethanolamine (n-C16:0) + H2O <=> H+ + Palmitate + Glycerophosphoethanolamine | cytosol | 3.1.1.5 | WP_216753781.1 | -
rxn08848_c0: Lysophospholipase L2 (2-acylglycerophosphoglycerol, n-C16:0) | 2-Acyl-sn-glycero-3-phosphoglycerol hexadecanoyl + H2O <=> H+ + Palmitate + Glycerophosphoglycerol | cytosol | 3.1.1.5 | WP_216753781.1 | -
rxn09429_c0: fatty acid synthase (n-C18:0) | 2 NADPH + 3 H+ + Malonyl-CoA + Palmitate => H2O + 2 NADP + CoA + CO2 + ocdca | cytosol | - | - | -
rxn13699_c0: Fatty acid oxidation (octadecanoate:ubiquinone) | 8 H2O + ATP + 8 NAD + 9 CoA + ocdca + 8 Ubiquinone-8 <=> 8 NADH + PPi + AMP + 9 Acetyl-CoA + 9 H+ + 8 Ubiquinol-8 | cytosol | - | - | -
rxn06673_c0: Acetyl-CoA:carbon-dioxide ligase (ADP-forming) | Acetyl-CoA + Carboxybiotin-carboxyl-carrier protein => Malonyl-CoA + Holo-[carboxylase] | cytosol | 6.4.1.2 | (WP_216753525.1 or WP_125584106.1) and (WP_056973843.1 or WP_216753526.1) | -
rxn10036_c0: b-ketoacyl synthetase (n-C16:1) | 13 NADPH + Acetyl-CoA + 19 H+ + 7 Malonyl-CoA <=> hexadecenoate + 6 H2O + 13 NADP + 8 CoA + 7 CO2 | cytosol | - | - | -
rxn08814_c0: Lysophospholipase L1 (2-acylglycerophosphoglycerol, n-C16:1) (periplasm) | 1-Acyl-sn-glycero-3-phosphoglycerol hexadec-9-enoyl + H2O <=> H+ + Glycerophosphoglycerol + hexadecenoate | cytosol | 3.1.1.5 | WP_216753781.1 | -
rxn08845_c0: Lysophospholipase L2 (2-acylglycerophosphoglycerol, n-C12:0) | 2-Acyl-sn-glycero-3-phosphoglycerol dodecanoyl + H2O <=> H+ + ddca + Glycerophosphoglycerol | cytosol | 3.1.1.5 | WP_216753781.1 | -
rxn08810_c0: Lysophospholipase L1 (2-acylglycerophosphoglycerol, n-C12:0) (periplasm) | 1-Acyl-sn-glycero-3-phosphoglycerol dodecanoyl + H2O <=> H+ + ddca + Glycerophosphoglycerol | cytosol | 3.1.1.5 | WP_216753781.1 | -
rxn08811_c0: Lysophospholipase L1 (2-acylglycerophosphoglycerol, n-C14:0) (periplasm) | 1-Acyl-sn-glycero-3-phosphoglycerol tetradecanoyl + H2O <=> H+ + Glycerophosphoglycerol + Myristic acid | cytosol | 3.1.1.5 | WP_216753781.1 | -
rxn08815_c0: Lysophospholipase L1 (2-acylglycerophosphoglycerol, n-C18:0) (periplasm) | 1-Acyl-sn-glycero-3-phosphoglycerol octadecanoyl + H2O <=> H+ + ocdca + Glycerophosphoglycerol | cytosol | 3.1.1.5 | WP_216753781.1 | -
rxn09156_c0: Phospholipase A2 (phosphatidylethanolamine, n-C18:0) (periplasm) | phosphatidylethanolamine dioctadecanoyl + H2O <=> 3 H+ + ocdca + L-2-Lysophosphatidylethanolamine | cytosol | 3.1.1.4 | - | -
rxn08808_c0: Lysophospholipase L1 (2-acylglycerophosphoethanolamine, n-C18:0) (periplasm) | L-2-Lysophosphatidylethanolamine + H2O + H+ => Glycerophosphoethanolamine + ocdca | cytosol | 3.1.1.5 | WP_216753781.1 | -
rxn08806_c0: Lysophospholipase L1 (2-acylglycerophosphoethanolamine, n-C16:0) (periplasm) | 1-Acyl-sn-glycero-3-phosphoethanolamine hexadecanoyl + H2O <=> H+ + Palmitate + Glycerophosphoethanolamine | cytosol | 3.1.1.5 | WP_216753781.1 | -
rxn08813_c0: Lysophospholipase L1 (2-acylglycerophosphoglycerol, n-C16:0) (periplasm) | 1-Acyl-sn-glycero-3-phosphoglycerol hexadecanoyl + H2O <=> H+ + Palmitate + Glycerophosphoglycerol | cytosol | 3.1.1.5 | WP_216753781.1 | -
rxn10667_c0: fatty acid synthase (n-C18:1) | 3 NADPH + O2 + 4 H+ + Malonyl-CoA + Palmitate <=> 3 H2O + 3 NADP + CoA + CO2 + octadecenoate | cytosol | - | - | -
rxn08816_c0: Lysophospholipase L1 (2-acylglycerophosphoglycerol, n-C18:1) (periplasm) | 1-Acyl-sn-glycero-3-phosphoglycerol octadec-11-enoyl + H2O <=> H+ + Glycerophosphoglycerol + octadecenoate | cytosol | 3.1.1.5 | WP_216753781.1 | -
rxn08669_c0: Glycerophosphodiester phosphodiesterase (Glycerophosphoglycerol) | H2O + Glycerophosphoglycerol => H+ + Glycerol-3-phosphate + Glycerol | cytosol | 3.1.4.46 | WP_216762443.1 or WP_260365264.1 | -
rxn08812_c0: Lysophospholipase L1 (2-acylglycerophosphoglycerol, n-C14:1) (periplasm) | 1-Acyl-sn-glycero-3-phosphoglycerol tetradec-7-enoyl + H2O <=> H+ + Glycerophosphoglycerol + tetradecenoate | cytosol | 3.1.1.5 | WP_216753781.1 | -
rxn08809_c0: Lysophospholipase L1 (2-acylglycerophosphoethanolamine, n-C18:1) (periplasm) | H2O + L-2-Lysophosphatidylethanolamine <=> H+ + Glycerophosphoethanolamine + octadecenoate | cytosol | 3.1.1.5 | WP_216753781.1 | -
rxn08807_c0: Lysophospholipase L1 (2-acylglycerophosphoethanolamine, n-C16:1) (periplasm) | 1-Acyl-sn-glycero-3-phosphoethanolamine hexadec-9-enoyl + H2O <=> H+ + Glycerophosphoethanolamine + hexadecenoate | cytosol | 3.1.1.5 | WP_216753781.1 | -
rxn13697_c0: Fatty acid oxidation (tetradecanoate:ubiquinone) | Myristic acid + 6 H2O + ATP + 6 NAD + 7 CoA + 6 Ubiquinone-8 <=> 6 NADH + PPi + AMP + 7 Acetyl-CoA + 7 H+ + 6 Ubiquinol-8 | cytosol | - | - | -
rxn01133_c0: Acetyl-CoA:maltose O-acetyltransferase | Maltose + Acetyl-CoA => Acetyl-maltose + CoA | cytosol | 2.3.1.79 | WP_216753403.1 | -
rxn33899_c0: Lumped Palmitate (16:0) Synthesis | 7 ATP + 14 NADPH + 8 Acetyl-CoA + 14 H+ <=> 6 H2O + 14 NADP + 7 ADP + 7 Phosphate + 8 CoA + d | cytosol | - | - | -
rxn06672_c0: biotin-carboxyl-carrier-protein:carbon-dioxide ligase (ADP-forming) | ATP + H2CO3 + Holo-[carboxylase] => ADP + Phosphate + H+ + Carboxybiotin-carboxyl-carrier protein | cytosol | 6.3.4.14 | (WP_056973865.1 or WP_216753528.1) and WP_216753665.1 and (WP_125584107.1 or WP_216753527.1) | -
rxn08798_c0: Lysophospholipase L1 (2-acylglycerophosphotidate, n-C14:1) (periplasm) | 1-tetradec-7-enoyl-sn-glycerol 3-phosphate + H2O => Glycerol-3-phosphate + 2 H+ + tetradecenoate | cytosol | 3.1.1.5 | WP_216753781.1 | -
rxn22255_c0: RXN-11945 | Sulfate + 3 H+ + 2 e- <=> H2S2O3 + H2O | cytosol | - | - | -
rxn27208_c0: SOXA-FDENIT-RXN | 2 Sulfate + 11 H+ + 8 e- <=> 5 H2O + H2S2O3 | cytosol | - | - | -
rxn06055_c0: Reduced ferredoxin:dinitrogen oxidoreductase (ATP-hydrolysing) | H2 + 16 ADP + 16 Phosphate + 2 NH3 + 6 H+ <=> N2 + 16 H2O + 16 ATP + 8 e- | cytosol | 1.18.6.1 | - | -
rxn41598_c0 | 40 H2O + 40 ATP + N2 + 12 Reduced-ferredoxins <=> 40 ADP + 40 Phosphate + 2 NH3 + 26 H+ + 3 H2 + 12 Oxidized-ferredoxins | cytosol | 1.18.6.2 | - | -
rxn12645_c0: methionyl aminopeptidase | gly-asn-L + H2O <=> Glycine + L-Asparagine | cytosol | - | WP_216753674.1 or WP_260365816.1 | -
rxn12847_c0: Gly-Try aminopeptidase | Gly-Tyr + H2O <=> L-Tyrosine + Glycine | cytosol | 3.4.11.2 | WP_216753674.1 or WP_260365816.1 | -
rxn12635_c0: aminopeptidase | Gly-Met + H2O <=> Glycine + L-Methionine | cytosol | 3.4.13.18 | WP_216753674.1 or WP_260365816.1 | -
rxn12844_c0: Gly-Cys aminopeptidase | Gly-Cys + H2O <=> Glycine + L-Cysteine | cytosol | 3.4.11.2 | WP_216753674.1 or WP_260365816.1 | -
rxn12641_c0: aminopeptidase | L-alanylglycine + H2O <=> Glycine + L-Alanine | cytosol | 3.4.13.18 | WP_216753674.1 or WP_260365816.1 | -
rxn12845_c0: Gly-Leu aminopeptidase | Gly-Leu + H2O <=> L-Leucine + Glycine | cytosol | 3.4.11.2 | WP_216753674.1 or WP_260365816.1 | -
rxn23650_c0: glycine/sarcosine/dimethylglycine N-methyltransferase | 3 S-Adenosyl-L-methionine + Glycine <=> BET + 3 S-Adenosyl-homocysteine + 3 H+ | cytosol | 2.1.1.162 | - | -
rxn48572_c0: S-adenosyl-L-methione:demethylmenaquinone methyltransferase | 2dmmq7 + S-Adenosyl-L-methionine + H+ <=> S-Adenosyl-homocysteine + Menaquinone 8 | cytosol | 2.1.1.163 | - | -
rxn44141_c0 | S-Adenosyl-homocysteine + H+ => S-Adenosyl-L-methionine + GSH | cytosol | - | - | -
rxn11944_c0: Methyltransferase | S-Adenosyl-L-methionine + Tetrahydropteroyltri-L-glutamate => S-Adenosyl-homocysteine + H+ + 5-Methyltetrahydropteroyltri-L-glutamate | cytosol | 2.1.1.- | WP_216753932.1 | -
rxn08793_c0: L-Lactate dehydrogenase (menaquinone) | L-Lactate + Menaquinone 8 => Menaquinol 8 + Pyruvate | cytosol | 1.1.2.3 | WP_057807589.1 or WP_216754388.1 | -
rxn00460_c0: UTP:pyruvate 2-O-phosphotransferase | Pyruvate + UTP => UDP + Phosphoenolpyruvate + H+ | cytosol | 2.7.1.40 | WP_367369400.1 | -
rxn00411_c0: CTP:pyruvate 2-O-phosphotransferase | Pyruvate + CTP => Phosphoenolpyruvate + H+ + CDP | cytosol | 2.7.1.40 | WP_367369400.1 | -
rxn12637_c0: aminopeptidase | gly-asp-L + H2O <=> Glycine + L-Aspartate | cytosol | 3.4.13.18 | WP_216753674.1 or WP_260365816.1 | -
rxn12846_c0: Gly-Phe aminopeptidase | Gly-Phe + H2O <=> Glycine + L-Phenylalanine | cytosol | 3.4.11.2 | WP_216753674.1 or WP_260365816.1 | -
rxn12646_c0: aminopeptidase | Gly-Gln + H2O <=> Glycine + L-Glutamine | cytosol | 3.4.13.18 | WP_216753674.1 or WP_260365816.1 | -
rxn12633_c0: aminopeptidase | ala-L-asp-L + H2O <=> L-Alanine + L-Aspartate | cytosol | 3.4.13.18 | WP_216753674.1 or WP_260365816.1 | -
rxn12642_c0: aminopeptidase | Ala-His + H2O <=> L-Histidine + L-Alanine | cytosol | 3.4.13.18 | WP_216753674.1 or WP_260365816.1 | -
rxn12636_c0: methionyl aminopeptidase | met-L-ala-L + H2O + H+ <=> L-Alanine + L-Methionine | cytosol | - | WP_216753674.1 or WP_260365816.1 | -
rxn07439_c0: L-methionine:thioredoxin-disulfide S-oxidoreductase [L-methionine (R)-S-oxide-forming] | L-Methionine + trdox + H2O <=> trdrd + L-Methionine (R)-S-oxide | cytosol | 1.8.4.14 | WP_216753419.1 | -
rxn07438_c0: peptide-methionine:thioredoxin-disulfide S-oxidoreductase | Peptide-L-methionine + H2O + trdox <=> Peptide-L-methionine (R)-S-oxide + trdrd | cytosol | 1.8.4.12 | WP_216754239.1 | -
rxn05983_c0: L-Asparagine:2-oxo-acid aminotransferase | 2-Oxo acid + L-Asparagine <=> 2-Oxosuccinamate + Amino acid | cytosol | 2.6.1.14 | - | -
rxn14155_c0: amino-acid,NADPH:oxygen oxidoreductase (N-hydroxylating,decarboxylating) | 2 O2 + 2 NADPH + 2 H+ + Amino acid <=> Aldoxime + 3 H2O + 2 NADP + CO2 | cytosol | 1.14.13.- | - | -
rxn02030_c0: Acetaldehyde oxime hydro-lyase | Aldoxime <=> R-CN + H2O | cytosol | 4.99.1.5 | - | -
rxn08890_c0: murein D,D-carboxypeptidase (murein5px4p) (periplasm) | two disacharide linked murein units, pentapeptide crosslinked tetrapeptide (A2pm->D-ala) (middle of chain) + H2O <=> D-Alanine + two disacharide linked murein units, tetrapeptide corsslinked tetrapeptide (A2pm->D-ala) (middle of chain) | cytosol | 3.4.16.4 | WP_216753690.1 or WP_367369269.1 | -